Ribosome biogenesis in eukaryotes - Shigella dysenteriae Sd197
KEGG pathway sdy03008
Organism: Shigella dysenteriae Sd197 (Prokaryotes > Bacteria > Enterobacteria > Shigella)
Derived from the reference map by orthology, which does not show that the pathway is active here.
Class: Genetic Information Processing > Translation

Ribosomes are the cellular factories responsible for making proteins. In eukaryotes, ribosome biogenesis involves the production and correct assembly of four rRNAs and about 80 ribosomal proteins. It requires hundreds of factors not present in the mature particle. In the absence of these proteins, ribosome biogenesis is stalled and cell growth is terminated even under optimal growth conditions. The primary pre-rRNA transcript is assembled into the 90S pre-ribosome, which contains both 40S and 60S assembly factors. Within this complex, the pre-rRNA is cleaved. pre-60S ribosomes are subjected to several sequential processing steps in the nucleoplasm involving numerous assembly intermediates before it is exported to the cytoplasm and matured into the 60S ribosomal subunit. The pre-40S ribosome is matured to the small ribosomal subunit in the cytoplasm by cleavage.

Genes:
- rnc (SDY_2808): RNase III, ds RNA [K03685; EC 3.1.26.3]
- yjeR (SDY_4430): conserved hypothetical protein [K13288; EC 3.1.-.-]
